Galactose metabolism in Mycoplasma genitalium M6282
Subsystem of Path2Models BMID000000142562, a genome-scale metabolic model of Mycoplasma genitalium M6282. It holds 6 reactions and 3 genes.
The model assigns no subsystems; reactions are grouped by the KEGG pathway of their KEGG reaction, so a group may be only a fragment of its pathway. Arrows are two-way because the pipeline did not curate directions.

- H(+) + diphosphate(3-) + UDP-D-glucose(2-) <-> H(+) + UTP (3-) + alpha-D-glucose 1-phosphate(2-) in the intracellular. UTP:alpha-D-glucose-1-phosphate uridylyltransferase (EC 2.7.7.9), encoded by CM3_02785.
- 2 H(+) + D-tagatose 1,6-bisphosphate + UDP <-> UTP (3-) + D-tagatofuranose 6-phosphate(2-) in the intracellular. UTP:D-Tagatose 6-phosphate 1-phosphotransferase (EC 2.7.1.11), encoded by CM3_01360.
- H(+) + D-tagatose 1,6-bisphosphate + ADP <-> ATP + D-tagatofuranose 6-phosphate(2-) in the intracellular. ATP:D-tagatose-6-phosphate 1-phosphotransferase (EC 2.7.1.11, 2.7.1.144, 2.7.1.145, 2.7.1.56), encoded by CM3_01360.
- 2 H(+) + D-tagatose 1,6-bisphosphate + CDP <-> CTP(3-) + D-tagatofuranose 6-phosphate(2-) in the intracellular. CTP:D-Tagatose 6-phosphate 1-phosphotransferase (EC 2.7.1.11), encoded by CM3_01360.
- 2 H(+) + D-tagatose 1,6-bisphosphate + IDP <-> ITP(3-) + D-tagatofuranose 6-phosphate(2-) in the intracellular. ITP:D-Tagatose 6-phosphate 1-phosphotransferase (EC 2.7.1.11), encoded by CM3_01360.
- UDP-D-glucose(2-) <-> UDP-alpha-D-galactose in the intracellular. UDP-glucose 4-epimerase (EC 5.1.3.2), encoded by CM3_00720.

Genes: CM3_02785, CM3_01360, CM3_00720